Cardiolipin Biosynthesis CL(16:0/14:0/22:6(4Z,7Z,10Z,13Z,16Z,19Z)/18:2(9Z,12Z)) (SMP0205846)

Organism: Homo sapiens
Category: Metabolite Pathway / Metabolic

Description:
Cardiolipin (CL) is an important component of the inner mitochondrial membrane where it constitutes about 20% of the total lipid composition. It is essential for the optimal function of numerous enzymes that are involved in mitochondrial energy metabolism (Wikipedia). Cardiolipin biosynthesis occurs mainly in the mitochondria, but there also exists an alternative synthesis route for CDP-diacylglycerol that takes place in the endoplasmic reticulum. This second route may supplement this pathway. All membrane-localized enzymes are coloured dark green in the image. First, dihydroxyacetone phosphate (or glycerone phosphate) from glycolysis is used by the cytosolic enzyme glycerol-3-phosphate dehydrogenase [NAD(+)] to synthesize sn-glycerol 3-phosphate. Second, the mitochondrial outer membrane enzyme glycerol-3-phosphate acyltransferase esterifies an acyl-group to the sn-1 position of sn-glycerol 3-phosphate to form 1-acyl-sn-glycerol 3-phosphate (lysophosphatidic acid or LPA). Third, the enzyme 1-acyl-sn-glycerol-3-phosphate acyltransferase converts LPA into phosphatidic acid (PA or 1,2-diacyl-sn-glycerol 3-phosphate) by esterifying an acyl-group to the sn-2 position of the glycerol backbone. PA is then transferred to the inner mitochondrial membrane to continue cardiolipin synthesis. Fourth, magnesium-dependent phosphatidate cytidylyltransferase catalyzes the conversion of PA into CDP-diacylglycerol. Fifth, CDP-diacylglycerol--glycerol-3-phosphate 3-phosphatidyltransferase synthesizes phosphatidylglycerophosphate (PGP). Sixth, phosphatidylglycerophosphatase and protein-tyrosine phosphatase dephosphorylates PGP to form phosphatidylglycerol (PG). Last, cardiolipin synthase catalyzes the synthesis of cardiolipin by transferring a phosphatidyl group from a second CDP-diacylglycerol to PG. It requires a divalent metal cation cofactor.

Reactions among these elements:
1. Dihydroxyacetone phosphate + NADH => Glycerol 3-phosphate + NAD; enzyme: Glycerol-3-phosphate dehydrogenase [NAD(+)], cytoplasmic (GPD1)

Proteins:
Glycerol-3-phosphate dehydrogenase [NAD(+)], cytoplasmic (GPD1, P21695); 1-Acyl-sn-glycerol-3-phosphate acyltransferase epsilon (AGPAT5, Q9NUQ2); Phosphatidate cytidylyltransferase 2 (CDS2, O95674); CDP-diacylglycerol--glycerol-3-phosphate 3-phosphatidyltransferase, mitochondrial (PGS1, Q32NB8); Phosphatidylglycerophosphatase and protein-tyrosine phosphatase 1 (PTPMT1, Q8WUK0); Cardiolipin synthase (CRLS1, Q9UJA2); Glycerol-3-phosphate acyltransferase

Genes in the diagram:
GPAM

Metabolites:
CDP-DG(16:0/14:0); CDP-DG(22:6(4Z,7Z,10Z,13Z,16Z,19Z)/18:2(9Z,12Z)); Coenzyme A; Cytidine monophosphate; Cytidine triphosphate; Dihydroxyacetone phosphate; Glycerol 3-phosphate; Hydrogen Ion; LysoPA(16:0/0:0); NAD; NADH; PA(16:0/14:0); PG(16:0/16:0); PGP(16:0/14:0); Phosphate; Pyrophosphate; Tetradecanoyl-CoA ; Water

References:
PMID 16678169, PMID 21173190, PMID 22409430, PMID 18238778, PMID 16460752, PMID 24549054, PMID 7772607, PMID 14702039, PMID 17974005